Pathway: Nicotinate and nicotinamide metabolism - Psychrobacter sp. KFRI-CH2-11
KEGG pathway psyk00760
Organism: Psychrobacter sp. KFRI-CH2-11 (Prokaryotes > Bacteria > other Gammaproteobacteria > Psychrobacter)
Derived from the reference map by orthology, which does not show that the pathway is active here.
Class: Metabolism > Metabolism of cofactors and vitamins

NAD biosynthesis, aspartate => quinolinate => NAD (module M00115, complete in this genome):
Step 1: L-Aspartate => Iminoaspartate. L-Aspartate + Oxygen <=> Iminoaspartate + Hydrogen peroxide (R00481, EC 1.4.3.16). Catalysed by L-aspartate oxidase: nadB (AADH33_09565).
Step 2: Iminoaspartate => Quinolinate. Quinolinate + 2 H2O + Orthophosphate <=> Iminoaspartate + Glycerone phosphate (R04292, EC 2.5.1.72). Catalysed by quinolinate synthase: nadA (AADH33_09560).
Step 3: Quinolinate => Nicotinate D-ribonucleotide. Nicotinate D-ribonucleotide + Diphosphate + CO2 <=> Quinolinate + 5-Phospho-alpha-D-ribose 1-diphosphate (R03348, EC 2.4.2.19). Catalysed by nicotinate-nucleotide pyrophosphorylase (carboxylating): nadC (AADH33_09550).
Step 4: Nicotinate D-ribonucleotide <=> Deamino-NAD+. ATP + Nicotinate D-ribonucleotide <=> Diphosphate + Deamino-NAD+ (R03005, EC 2.7.7.1, 2.7.7.18). Catalysed by nicotinate-nucleotide adenylyltransferase: AADH33_11755; HTH-type transcriptional regulator, transcriptional repressor of NAD biosynthesis genes: nadR (AADH33_02275); bifunctional NMN adenylyltransferase/nudix hydrolase: AADH33_01500.
Step 5: Deamino-NAD+ => NAD+. ATP + Deamino-NAD+ + L-Glutamine + H2O <=> AMP + Diphosphate + NAD+ + L-Glutamate (R00257, EC 6.3.5.1). Catalysed by NAD+ synthase (glutamine-hydrolysing): AADH33_11315.

Further reactions:
  Succinate semialdehyde => Succinate. Succinate semialdehyde + NAD+ + H2O <=> Succinate + NADH + H+ (R00713, EC 1.2.1.16). Catalysed by succinate-semialdehyde dehydrogenase / glutarate-semialdehyde dehydrogenase: AADH33_03245, AADH33_08555, AADH33_08570.
  Succinate semialdehyde => Succinate. Succinate semialdehyde + NADP+ + H2O <=> Succinate + NADPH + H+ (R00714, EC 1.2.1.16, 1.2.1.79). Catalysed by succinate-semialdehyde dehydrogenase / glutarate-semialdehyde dehydrogenase: AADH33_03245, AADH33_08555, AADH33_08570.
  Nicotinate D-ribonucleotide <=> Nicotinate. Nicotinate D-ribonucleotide + Diphosphate + ADP + Orthophosphate <=> Nicotinate + 5-Phospho-alpha-D-ribose 1-diphosphate + ATP + H2O + H+ (R01724, EC 6.3.4.21). Catalysed by nicotinate phosphoribosyltransferase: pncB (AADH33_05620).
  Nicotinate D-ribonucleotide => Nicotinate D-ribonucleoside. Nicotinate D-ribonucleotide + H2O <=> Nicotinate D-ribonucleoside + Orthophosphate (R03346, EC 3.1.3.5). Catalysed by 5'-nucleotidase: AADH33_01250; 5'/3'-nucleotidase: surE (AADH33_09340).
  Deamino-NAD+ => Nicotinate D-ribonucleotide. Deamino-NAD+ + H2O <=> AMP + Nicotinate D-ribonucleotide (R03004, EC 3.6.1.22, 3.6.1.9). Catalysed by NAD+ diphosphatase: nudC (AADH33_08355); nucleoside triphosphate diphosphatase: mazG (AADH33_12265).
  NAD+ => Nicotinamide D-ribonucleotide. NAD+ + H2O <=> AMP + Nicotinamide D-ribonucleotide (R00103, EC 3.6.1.22, 3.6.1.9). Catalysed by NAD+ diphosphatase: nudC; nucleoside triphosphate diphosphatase: mazG.
  Nicotinamide D-ribonucleotide <=> NAD+. ATP + Nicotinamide D-ribonucleotide <=> Diphosphate + NAD+ (R00137, EC 2.7.7.1, 2.7.7.18). Catalysed by nicotinate-nucleotide adenylyltransferase: AADH33_11755; HTH-type transcriptional regulator, transcriptional repressor of NAD biosynthesis genes: nadR; bifunctional NMN adenylyltransferase/nudix hydrolase: AADH33_01500.
  NAD+ => NADP+. ATP + NAD+ <=> ADP + NADP+ (R00104, EC 2.7.1.23). Catalysed by NAD+ kinase: AADH33_04250.
  NAD+ <=> NADP+. NADPH + NAD+ <=> NADP+ + NADH (R00112, EC 1.6.1.1). Catalysed by NAD(P) transhydrogenase: sthA (AADH33_05360).
  NAD+ => Nicotinamide. NAD+ + Histone N6-acetyl-L-lysine + H2O <=> Nicotinamide + Histone-L-lysine + O-Acetyl-ADP-ribose + H+ (R10633, EC 2.3.1.286). Catalysed by NAD-dependent protein deacetylase/lipoamidase: AADH33_10420.
  NAD+ => Nicotinamide. NAD+ + Protein N6-acetyl-L-lysine + H2O <=> Nicotinamide + Protein lysine + O-Acetyl-ADP-ribose + H+ (R10634, EC 2.3.1.286). Catalysed by NAD-dependent protein deacetylase/lipoamidase: AADH33_10420.
  NAD+ <=> NADP+. NADPH + NAD+ + H+ <=> NADP+ + NADH + H+ (R13176, EC 7.1.1.1). Catalysed by proton-translocating NAD(P)+ transhydrogenase subunit alpha: AADH33_09875, AADH33_09880; proton-translocating NAD(P)+ transhydrogenase subunit beta: AADH33_09870.
  Nicotinamide D-ribonucleotide <=> Nicotinamide. Nicotinamide D-ribonucleotide + Diphosphate <=> Nicotinamide + 5-Phospho-alpha-D-ribose 1-diphosphate (R01271, EC 2.4.2.12). Catalysed by nicotinamide phosphoribosyltransferase: AADH33_01495.
  Nicotinamide D-ribonucleotide => Nicotinamide-beta-riboside. Nicotinamide D-ribonucleotide + H2O <=> Nicotinamide-beta-riboside + Orthophosphate (R02323, EC 3.1.3.5). Catalysed by 5'-nucleotidase: AADH33_01250; 5'/3'-nucleotidase: surE.
  Nicotinamide-beta-riboside => Nicotinamide D-ribonucleotide. ATP + Nicotinamide-beta-riboside <=> ADP + Nicotinamide D-ribonucleotide (R02324, EC 2.7.1.22). Catalysed by HTH-type transcriptional regulator, transcriptional repressor of NAD biosynthesis genes: nadR.

Modules complete in this genome:
  NAD biosynthesis, aspartate => quinolinate => NAD (M00115)
